aerobic respiration III (alternative oxidase pathway) in Brevundimonas naejangsanensis
Subsystem of Brevundimonas-naejangsanensis (paromita98/RECONSTRUCTION-OF-GENOME-SCALE-METABOLIC-MODEL), a genome-scale metabolic model of Brevundimonas naejangsanensis. It holds 9 reactions and 6 genes.

1. quinone reductase, EC 1.6.5.2
   H+ + NADH + Menaquinone 7 → NAD + mql7  (cytosol)
   Genes: NZ_CP032707_1_2667217_2666618

2. NADH:ubiquinone oxidoreductase, EC 1.6.5.9
   H+ + NADH + Q → NAD + QH2  (cytosol)
   Genes: NZ_CP032707_1_2890035_2888701 and NZ_CP032707_1_2895007_2894015 and NZ_CP032707_1_2898381_2897185

3. fumarate reductase, EC 1.3.5.1
   Fumarate + Menaquinol 8 → Succinate + Menaquinone 8  (cytosol)
   Genes: NZ_CP032707_1_1048749_1050530 or NZ_CP032707_1_1050633_1051313

4. fumarate reductase complex (i.e. FRD, involved in anaerobic respiration, repressed in aerobic respiration), EC 1.3.5.1
   Succinate + Ubiquinone-8 → Fumarate + Ubiquinol-8  (cytosol)
   Genes: NZ_CP032707_1_1048749_1050530 or NZ_CP032707_1_1050633_1051313

5. fumarate reductase, EC 1.3.5.1
   Fumarate + 2-Demethylmenaquinol 8 → Succinate + 2-Demethylmenaquinone 8  (cytosol)
   Genes: NZ_CP032707_1_1048749_1050530 or NZ_CP032707_1_1050633_1051313

6. Succinic dehydrogenase, EC 1.3.5.1
   Succinate + Ubiquinone-6 → Fumarate + Ubiquinol-6  (cytosol)
   Genes: NZ_CP032707_1_1048749_1050530 or NZ_CP032707_1_1050633_1051313

7. succinate dehydrogenase (menaquinol 7:0 proton), EC 1.3.5.1
   Fumarate [cytosol] + mql7 [extracellular space] ⇌ Succinate [cytosol] + Menaquinone 7 [extracellular space]
   Genes: NZ_CP032707_1_1048749_1050530 or NZ_CP032707_1_1050633_1051313

8. succinate dehydrogenase (methylmenaquinol 7: 0proton), EC 1.3.5.1
   Fumarate [cytosol] + methymenaquinol 7 [extracellular space] → Succinate [cytosol] + methylmenaquinone 7 [extracellular space]
   Genes: NZ_CP032707_1_1048749_1050530 or NZ_CP032707_1_1050633_1051313

9. quinone reductase, EC 1.6.5.2
   H+ + NADH + 2-Demethylmenaquinone 8 → NAD + 2-Demethylmenaquinol 8  (cytosol)
   Genes: NZ_CP032707_1_2667217_2666618

Genes: NZ_CP032707_1_2667217_2666618, NZ_CP032707_1_2890035_2888701, NZ_CP032707_1_2895007_2894015, NZ_CP032707_1_2898381_2897185, NZ_CP032707_1_1048749_1050530, NZ_CP032707_1_1050633_1051313